One subsystem of bin36.mdl (vicru93/Community-scale-metabolic-modelling-in-AD), a genome-scale metabolic model of an organism or community that the file does not name: 14 reactions and 18 genes.
The model file names no subsystems; reactions are grouped by the subsystem or pathway that their identifiers have in BiGG, VMH, KEGG or MetaCyc, so a group may be only a fragment of its pathway.

1. 3-Isopropylmalate hydro-lyase, EC 4.2.1.33
   3-Isopropylmalate <-> H2O + 2-Isopropylmaleate  (cytosol)
   Genes: bin36.fa_assembly.RAST.CDS.895 and bin36.fa_assembly.RAST.CDS.1924_mRNA and bin36.fa_assembly.RAST.CDS.1924 and bin36.fa_assembly.RAST.CDS.895_mRNA
   Rhea 10678; KEGG R04001; MetaNetX MNXR100827, MNXR141683

2. 2-Isopropylmalate hydro-lyase, EC 4.2.1.33
   2-Isopropylmalate <-> H2O + 2-Isopropylmaleate  (cytosol)
   Genes: (bin36.fa_assembly.RAST.CDS.895 and bin36.fa_assembly.RAST.CDS.895_mRNA) or (bin36.fa_assembly.RAST.CDS.1924_mRNA and bin36.fa_assembly.RAST.CDS.1924)
   Rhea 16296; KEGG R03968; MetaNetX MNXR132709, MNXR100826

3. 3-Isopropylmalate:NAD+ oxidoreductase, EC 1.1.1.85
   NAD + 3-Isopropylmalate <-> NADH + H+ + 2-isopropyl-3-oxosuccinate  (cytosol)
   Genes: bin36.fa_assembly.RAST.CDS.1367_mRNA and bin36.fa_assembly.RAST.CDS.1367
   Rhea 10895; KEGG R04426; MetaNetX MNXR100878, MNXR142034

4. 2-Oxo-4-methyl-3-carboxypentanoate decarboxylation
   H+ + 2-isopropyl-3-oxosuccinate -> CO2 + 4MOP  (cytosol)
   Rhea 25079, 25081; KEGG R01652; MetaNetX MNXR102180

5. (2R,3S)-3-methylmalate:NAD+ oxidoreductase, EC 1.1.1.85
   NADH + CO2 + 2-Oxobutyrate <-> NAD + D-erythro-3-Methylmalate  (cytosol)
   Genes: bin36.fa_assembly.RAST.CDS.1367_mRNA and bin36.fa_assembly.RAST.CDS.1367
   Rhea 32718; KEGG R00994; MetaNetX MNXR106779

6. (R)-2,3-Dihydroxy-3-methylbutanoate:NADP+ oxidoreductase (isomerizing), EC 1.1.1.86
   NADP + 2,3-Dihydroxy-isovalerate <-> NADPH + H+ + 2-Oxo-3-hydroxyisovalerate  (cytosol)
   Genes: bin36.fa_assembly.RAST.CDS.1231_mRNA and bin36.fa_assembly.RAST.CDS.1231
   Rhea 31142; KEGG R04440; MetaNetX MNXR134439, MNXR100904

7. rxn05109, EC 2.3.1.182
   H2O + Pyruvate + Acetyl-CoA -> CoA + H+ + D-Citramalate  (cytosol)
   Genes: bin36.fa_assembly.RAST.CDS.1531_mRNA and bin36.fa_assembly.RAST.CDS.1531
   Rhea 19048; KEGG R07399; MetaNetX MNXR111048

8. pyruvate:2-oxobutanoate acetaldehydetransferase (decarboxylating), EC 2.2.1.6
   Pyruvate + H+ + 2-Oxobutyrate -> CO2 + 2-Aceto-2-hydroxybutanoate  (cytosol)
   Genes: bin36.fa_assembly.RAST.CDS.1946_mRNA and bin36.fa_assembly.RAST.CDS.2116 and bin36.fa_assembly.RAST.CDS.1946 and bin36.fa_assembly.RAST.CDS.2116_mRNA
   Rhea 27657, 27655; KEGG R08648; MetaNetX MNXR135723, MNXR95260

9. (S)-2-Aceto-2-hydroxybutanoate:NADP+ oxidoreductase (isomerizing), EC 1.1.1.86, 5.4.99.3
   2-Aceto-2-hydroxybutanoate -> (R)-3-Hydroxy-3-methyl-2-oxopentanoate  (cytosol)
   Rhea 25407; KEGG R05069; MetaNetX MNXR100903, MNXR134507

10. (R)-2,3-Dihydroxy-3-methylpentanoate:NADP+ oxidoreductase (isomerizing), EC 1.1.1.86
   NADPH + H+ + (R)-3-Hydroxy-3-methyl-2-oxopentanoate -> NADP + 2,3-Dihydroxy-3-methylvalerate  (cytosol)
   KEGG R05068; MetaNetX MNXR100905, MNXR134506

11. (R)-2,3-Dihydroxy-3-methylpentanoate hydro-lyase, EC 4.2.1.9
   2,3-Dihydroxy-3-methylvalerate -> H2O + 3MOP  (cytosol)
   Genes: bin36.fa_assembly.RAST.CDS.22_mRNA and bin36.fa_assembly.RAST.CDS.22
   Rhea 27697, 27695; KEGG R05070; MetaNetX MNXR97359, MNXR134508

12. pyruvate:pyruvate acetaldehydetransferase (decarboxylating), EC 4.1.3.18, 2.2.1.6
   2 Pyruvate + H+ -> CO2 + (2S)-2-hydroxy-2-methyl-3-oxobutanoate  (cytosol)
   Genes: bin36.fa_assembly.RAST.CDS.1946_mRNA and bin36.fa_assembly.RAST.CDS.2116 and bin36.fa_assembly.RAST.CDS.1946 and bin36.fa_assembly.RAST.CDS.2116_mRNA
   Rhea 25252; KEGG R00226; MetaNetX MNXR95271

13. (R)-2,3-Dihydroxy-3-methylbutanoate hydro-lyase, EC 4.2.1.9
   (2R)-2,3-dihydroxy-3-methylbutanoate -> H2O + 3-Methyl-2-oxobutanoate  (cytosol)
   Genes: bin36.fa_assembly.RAST.CDS.22_mRNA and bin36.fa_assembly.RAST.CDS.22
   Rhea 24812; KEGG R04441; MetaNetX MNXR97358

14. acetyl-CoA:3-methyl-2-oxobutanoate C-acetyltransferase (thioester-hydrolysing, carboxymethyl-forming), EC 4.1.3.12, 2.3.3.13
   H2O + Acetyl-CoA + 3-Methyl-2-oxobutanoate -> CoA + H+ + 2-Isopropylmalate  (cytosol)
   Genes: bin36.fa_assembly.RAST.CDS.2141 and bin36.fa_assembly.RAST.CDS.2141_mRNA
   Rhea 21525, 21527; KEGG R01213; MetaNetX MNXR100879, MNXR132738

Genes: bin36.fa_assembly.RAST.CDS.2141, bin36.fa_assembly.RAST.CDS.2141_mRNA, bin36.fa_assembly.RAST.CDS.895, bin36.fa_assembly.RAST.CDS.1924_mRNA, bin36.fa_assembly.RAST.CDS.1924, bin36.fa_assembly.RAST.CDS.895_mRNA, bin36.fa_assembly.RAST.CDS.1367_mRNA, bin36.fa_assembly.RAST.CDS.1367, bin36.fa_assembly.RAST.CDS.22_mRNA, bin36.fa_assembly.RAST.CDS.22, bin36.fa_assembly.RAST.CDS.1231_mRNA, bin36.fa_assembly.RAST.CDS.1231, bin36.fa_assembly.RAST.CDS.1531_mRNA, bin36.fa_assembly.RAST.CDS.1531, bin36.fa_assembly.RAST.CDS.1946_mRNA, bin36.fa_assembly.RAST.CDS.2116, bin36.fa_assembly.RAST.CDS.1946, bin36.fa_assembly.RAST.CDS.2116_mRNA

Subsystem: Valine, leucine and isoleucine biosynthesis